Amino acid metabolism: Alanine, Aspartate and Glutamate metabolism in an organism or community that the file does not name
Subsystem of iMK_draft04 (jdtibochab/sensitivityAnalysis), a genome-scale metabolic model of an organism or community that the file does not name. It holds 24 reactions and 45 genes.
The model file names no subsystems; reactions are grouped by the subsystem or pathway that their identifiers have in BiGG, VMH, KEGG or MetaCyc, so a group may be only a fragment of its pathway.

1. L-alanine transaminase, EC 2.6.1.2
   2-Oxoglutarate + L-Alanine <=> L-Glutamate + Pyruvate  (cytosol)
   Genes: CylT000020-RA or CylT019440-RA or CylT019720-RA or CylT029450-RA
   Note: Reaction included by getModelFromHomology

2. Aspartate transaminase, EC 2.6.1.1
   2-Oxoglutarate + L-Aspartate <=> L-Glutamate + Oxaloacetate  (cytosol)
   Genes: CylT002080-RA or CylT005535-RA or CylT007586-RA or CylT010900-RA or CylT026403-RA
   Note: Reaction included by getModelFromHomology

3. Glutamate dehydrogenase (NADP), EC 1.4.1.13, 1.4.1.3, 1.4.1.4
   2-Oxoglutarate + Ammonium + H+ + NADPH <=> H2O + L-Glutamate + NADP+  (cytosol)
   Genes: CylT004277-RA or CylT017322-RA
   Note: Reaction included by getModelFromHomology

4. 1 pyrroline 5 carboxylate dehydrogenase  mitochondrial, EC 1.2.1.88, 1.5.1.12
   1-Pyrroline-5-carboxylate + 2 H2O + NAD+ => H+ + L-Glutamate + NADH  (mitochondria)
   Genes: CylT018213-RA or CylT029409-RA
   Note: Reaction included by getModelFromHomology

5. Aspartate transaminase, EC 2.6.1.1
   2-Oxoglutarate + L-Aspartate <=> L-Glutamate + Oxaloacetate  (mitochondria)
   Genes: CylT002630-RA or CylT008845-RA or CylT013982-RA
   Note: Reaction included by getModelFromHomology

6. Glutamate---ammonia ligase, mitochondria, EC 6.3.1.2
   ATP C10H12N5O13P3 + Ammonium + L-Glutamate => ADP C10H12N5O10P2 + H+ + L-Glutamine + Phosphate  (mitochondria)
   Genes: CylT017456-RA or CylT018721-RA or CylT022934-RA or CylT022935-RA or CylT026130-RA
   Note: Reaction included by getModelFromHomology

7. Glutamate synthetase (NADH), mitochondria
   2-Oxoglutarate + H+ + L-Glutamine + NADH => 2 L-Glutamate + NAD+  (mitochondria)
   Genes: CylT000273-RA or CylT007267-RA or CylT008216-RA or CylT011546-RA or (CylT013145-RA and CylT022234-RA)
   Note: Reaction included by getModelFromHomology

8. Glutamate dehydrogenase, mitochondria, EC 1.4.1.2, 1.4.1.3, 1.4.1.4
   2-Oxoglutarate + Ammonium + H+ + NADH <=> H2O + L-Glutamate + NAD+  (mitochondria)
   Genes: CylT006958-RA
   Note: Reaction included by getModelFromHomology

9. L alanine transaminase  mitochondrial, EC 2.6.1.2
   2-Oxoglutarate + L-Alanine <=> L-Glutamate + Pyruvate  (mitochondria)
   Genes: CylT000020-RA or CylT019440-RA or CylT019720-RA or CylT029450-RA
   Note: Reaction included by getModelFromHomology

10. 4-aminobutyrate--pyruvate transaminase
   4-Aminobutanoate + Pyruvate => L-Alanine + Succinic semialdehyde  (mitochondria)
   Genes: CylT008163-RA
   Note: Reaction included by getModelFromHomology

11. Alanine---glyoxylate aminotransferase, EC 2.6.1.44
   Glyoxylate + L-Alanine => Glycine + Pyruvate  (mitochondria)
   Genes: CylT000533-RA or CylT004633-RA or CylT007514-RA or CylT010857-RA
   Note: Reaction included by getModelFromHomology

12. Succinate-semialdehyde:NAD+ oxidoreductase, mitochondria, EC 1.2.1.16, 1.2.1.24
   H2O + NAD+ + Succinic semialdehyde => 2 H+ + NADH + Succinate  (mitochondria)
   Genes: CylT007250-RA or CylT011258-RA or CylT015711-RA
   Note: Reaction included by getModelFromHomology

13. Succinate-semialdehyde:NADP+ oxidoreductase Glutamate metabolism / Tyrosine metabolism / Butanoate metabolism EC:1.2.1.16, EC 1.2.1.79
   H2O + NADP+ + Succinic semialdehyde => 2 H+ + NADPH + Succinate  (mitochondria)
   Genes: CylT007250-RA or CylT011258-RA or CylT015711-RA
   Note: Reaction included by getModelFromHomology

14. L-asparaginase, EC 3.5.1.1, 3.5.1.38, 3.5.5.4
   H2O + L-Asparagine => Ammonium + L-Aspartate  (cytosol)
   Genes: CylT009267-RA or CylT024072-RA
   Note: Reaction included by getModelFromHomology

15. Glutamine-oxo-acid transaminase
   2-Oxoglutaramate + L-Alanine <=> L-Glutamine + Pyruvate  (chloroplast)
   Genes: CylT009373-RA or CylT020700-RA or CylT024196-RA
   Note: Reaction included by getModelFromHomology

16. Glutamate synthase (ferredoxin), chloroplast
   2-Oxoglutarate + 2 H+ + L-Glutamine + 2 Reduced ferredoxin => 2 L-Glutamate + 2 Oxidized ferredoxin  (chloroplast)
   Genes: CylT005041-RA or CylT007267-RA or CylT008216-RA or CylT011546-RA
   Note: Reaction included by getModelFromHomology

17. Glutamate---ammonia ligase, chloroplast, EC 6.3.1.2
   ATP C10H12N5O13P3 + Ammonium + L-Glutamate => ADP C10H12N5O10P2 + H+ + L-Glutamine + Phosphate  (chloroplast)
   Genes: CylT007035-RA or CylT028408-RA
   Note: Reaction included by getModelFromHomology

18. Aspartate aminotransferase, chloroplast, EC 2.6.1.1
   2-Oxoglutarate + L-Aspartate <=> L-Glutamate + Oxaloacetate  (chloroplast)
   Genes: CylT009373-RA or CylT020700-RA or CylT024196-RA
   Note: Reaction included by getModelFromHomology

19. 2-Oxoglutaramate amidohydrolase
   2-Oxoglutaramate + H2O => 2-Oxoglutarate + Ammonium  (chloroplast)
   Genes: CylT001048-RA
   Note: Reaction included by getModelFromHomology

20. 2-Oxoglutaramate amidohydrolase
   2-Oxoglutaramate + H2O => 2-Oxoglutarate + Ammonium  (mitochondria)
   Genes: CylT001048-RA
   Note: Reaction included by getModelFromHomology

21. 4-aminobutyrate transaminase, reversible (mitochondrial), EC 2.6.1.19
   2-Oxoglutarate + 4-Aminobutanoate => L-Glutamate + Succinic semialdehyde  (mitochondria)
   Genes: CylT008163-RA
   Note: Reaction included by getModelFromHomology

22. 2-Oxosuccinamate amidohydrolase
   2-Oxosuccinamate + H2O => Ammonium + Oxaloacetate  (chloroplast)
   Genes: CylT001048-RA
   Note: Reaction included by getModelFromHomology

23. 2-Oxosuccinamate amidohydrolase
   2-Oxosuccinamate + H2O => Ammonium + Oxaloacetate  (mitochondria)
   Genes: CylT001048-RA
   Note: Reaction included by getModelFromHomology

24. 4-aminobutyrate--glyoxylate transaminase
   4-Aminobutanoate + Glyoxylate => Glycine + Succinic semialdehyde  (mitochondria)
   Genes: CylT008163-RA
   Note: Reaction included by getModelFromHomology

Genes: CylT005041-RA, CylT007267-RA, CylT008216-RA, CylT011546-RA, CylT007035-RA, CylT028408-RA, CylT002080-RA, CylT005535-RA, CylT007586-RA, CylT010900-RA, CylT026403-RA, CylT009373-RA, CylT020700-RA, CylT024196-RA, CylT002630-RA, CylT008845-RA, CylT013982-RA, CylT000020-RA, CylT019440-RA, CylT019720-RA, CylT029450-RA, CylT000533-RA, CylT004633-RA, CylT007514-RA, CylT010857-RA, CylT007250-RA, CylT011258-RA, CylT015711-RA, CylT017456-RA, CylT018721-RA, CylT022934-RA, CylT022935-RA, CylT026130-RA, CylT000273-RA, CylT013145-RA, CylT022234-RA, CylT004277-RA, CylT017322-RA, CylT006958-RA, CylT018213-RA, CylT029409-RA, CylT009267-RA, CylT024072-RA, CylT001048-RA, CylT008163-RA